CONCOCT_32 (gzampieri/syntrophy): Fructose and mannose metabolism
Organism: an organism or community that the file does not name
5 reactions and 4 genes.
The model file names no subsystems; reactions are grouped by the subsystem or pathway that their identifiers have in BiGG, VMH, KEGG or MetaCyc, so a group may be only a fragment of its pathway.

reaction | equation | compartment | EC | gene rule | PMID
rxn01329_c0: D-Mannose 6-phosphate 1,6-phosphomutase | D-mannose-6-phosphate <-> D-Mannose1-phosphate | cytosol | 5.4.2.8, 2.7.5.7 | CONCOCT_32__contig91_117 | -
rxn01870_c0: D-Fructose 1-phosphate D-glyceraldehyde-3-phosphate-lyase | D-fructose-1-phosphate <-> Glycerone-phosphate + D-Glyceraldehyde | cytosol | 4.1.2.13, 4.1.2.7 | CONCOCT_32__contig1515_499 | -
rxn05646_c0: L-rhamnose transport via proton symport | H+ [extracellular space] + L-Rhamnose [extracellular space] <-> H+ [cytosol] + L-Rhamnose [cytosol] | several | - | CONCOCT_32__contig1515_572 | -
rxn15081_c0: ATP:D-fructose 6-phosphotransferase | ATP + D-Fructose -> H+ + ADP + 6-O-phosphonato-beta-D-fructofuranose | cytosol | 2.7.1.4 | - | -
rxn15298_c0: diphosphate:beta-D-fructose-6-phosphate 1-phosphotransferase | PPi + 6-O-phosphonato-beta-D-fructofuranose -> H+ + Phosphate + 1,6-di-O-phosphonato-beta-D-fructofuranose | cytosol | 2.7.1.90 | CONCOCT_32__11897_209 | -

Genes: CONCOCT_32__contig91_117, CONCOCT_32__contig1515_499, CONCOCT_32__contig1515_572, CONCOCT_32__11897_209